One subsystem of Actinobacillus pleuropneumoniae L20 (Tharos-ux/miscoto_tp), a genome-scale metabolic model of Actinobacillus pleuropneumoniae serovar 5b str. L20: 7 reactions and 6 genes.

- 2-Dehydro-3-deoxy-D-galactonate 6-phosphate <-> pyruvate + Glyceraldehyde 3-phosphate in the cytosol. 2-dehydro-3-deoxy-6-phosphogalactonate aldolase (EC 4.1.2.21), encoded by g.1403.peg.948.
- Water + Lactose -> D-glucose + D-Galactose in the cytosol. b-galactosidase (EC 3.2.1.23), encoded by g.1403.peg.485 or g.1403.peg.485.
- ATP + D-Galactose -> proton + ADP + (2R,3R,4S,5R,6R)-3,4,5-trihydroxy-6-(hydroxymethyl)oxan-2-yl phosphate in the cytosol. galactokinase (EC 2.7.1.6), encoded by g.1403.peg.52.
- proton + UTP + (2R,3R,4S,5R,6R)-3,4,5-trihydroxy-6-(hydroxymethyl)oxan-2-yl phosphate <-> Diphosphate + UDP-D-galactose(2-) in the cytosol. galactose-1-phosphate uridylyltransferase (EC 2.7.7.12), encoded by g.1403.peg.56.
- UDPglucose <-> UDP-D-galactose(2-) in the cytosol. UDPglucose 4-epimerase (EC 5.1.3.2), encoded by g.1403.peg.340.
- (2R,3R,4S,5R,6R)-3,4,5-trihydroxy-6-(hydroxymethyl)oxan-2-yl phosphate + UDPglucose <-> D-Glucose 1-phosphate + UDP-D-galactose(2-) in the cytosol. UDPglucose--hexose-1-phosphate uridylyltransferase (EC 2.7.7.12), no gene assigned.
- proton + UTP + D-Glucose 1-phosphate <-> Diphosphate + UDPglucose in the cytosol. UTP-glucose-1-phosphate uridylyltransferase (EC 2.7.7.9), encoded by g.1403.peg.1070.

Genes: g.1403.peg.948, g.1403.peg.52, g.1403.peg.56, g.1403.peg.1070, g.1403.peg.485, g.1403.peg.340

Subsystem: Galactose metabolism